Achromobacter xylosoxidans GCA_900010105.1 (cristalzucsd/Achromobacter_xylosoxidans): Tyrosine metabolism
Organism: Achromobacter xylosoxidans
4 reactions and 4 genes.
The model file names no subsystems; reactions are grouped by the subsystem or pathway that their identifiers have in BiGG, VMH, KEGG or MetaCyc, so a group may be only a fragment of its pathway.

1. 4 Hydroxyphenylpyruvateoxygen oxidoreductase (34HPPOR), EC 1.13.11.27
   3-(4-Hydroxyphenyl)pyruvate + O2 → CO2 + Homogentisate  (cytoplasm)
   Genes: G_CUR76439__46__1

2. Homogentisateoxygen 1 2 oxidoreductase decyclizing (HGNTOR), EC 1.13.11.5
   O2 + Homogentisate → H+ + 4 Maleylacetoacetate  (cytoplasm)
   Genes: G_CUR79480__46__1 or G_CUR79480__46__1

3. Maleylacetoacetate isomerase (MACACI), EC 5.2.1.2
   4 Maleylacetoacetate → 4 Fumarylacetoacetate  (cytoplasm)
   Genes: G_CUR74456__46__1

4. Fumarylacetoacetase (FUMAC), EC 3.7.1.2
   H2O + 4 Fumarylacetoacetate → H+ + Acetoacetate + Fumarate  (cytoplasm)
   Genes: G_CUR79479__46__1

Genes: G_CUR76439__46__1, G_CUR74456__46__1, G_CUR79480__46__1, G_CUR79479__46__1